Genome-scale model of Yarrowia lipolytica W29 (yhong075-sketch/iyali26_gem): genome-scale metabolic model of Yarrowia lipolytica
File E5_coq9_resp_pkg_r132_combined_gpi_tpp_thiamine_p_lock_heme_iron_r2193_gpr_lipoylation_acylacp_20261023.xml in the GitHub repository yhong075-sketch/iyali26_gem.

The model has 2316 reactions, 1882 metabolites and 1056 genes. Metabolites by compartment: cytoplasm 728, mitochondria 292, extracellular 191, peroxisome 128, endoplasmic reticulum 103, endosomal membrane 103, lipid particle 79, Golgi apparatus 64, endosome 49, nucleus 47, mitochondrial membrane 38, vacuole 27, vacuolar membrane 17, Golgi membrane 16.

Subsystems (reactions, genes):
- Exchange: 180, 1
- Transport, extracellular: 160, 157
- Reactions with no subsystem: 118, 58
- Transport, mitochondrion: 116, 27
- Sphingolipid metabolism: 105, 16
- Fatty acid degradation: 95, 20
- Purine metabolism: 86, 58
- Inositol phosphate metabolism: 68, 33
- Pyrimidine metabolism: 64, 29
- Transport, ER membrane: 55, 0
- Transport, peroxisome: 49, 5
- Transport, ER: 49, 0
- Glycerophospholipid metabolism: 45, 30
- Steroid biosynthesis: 41, 21
- Transport, ER to Golgi: 40, 0
- Terpenoid backbone biosynthesis: 34, 9
- Fatty acid elongation: 34, 6
- Fatty acid metabolism: 32, 13
- Glycine, serine and threonine metabolism: 32, 26
- Transport, nucleus: 32, 1
- Arginine and proline metabolism: 31, 34
- Transport, vacuole: 29, 17
- Cysteine and methionine metabolism: 28, 29
- Glycerolipid metabolism: 28, 37
- Transport, lipid particle: 28, 0
- Phenylalanine, tyrosine and tryptophan biosynthesis: 26, 19
- Glycolysis/Gluconeogenesis: 26, 29
- Aminoacyl-tRNA biosynthesis: 26, 27
- Valine, leucine and isoleucine biosynthesis: 24, 13
- Transport, envelope: 24, 1
- Transport, ER membrane to lipid particle: 24, 0
- Nicotinate and nicotinamide metabolism: 19, 16
- Valine, leucine and isoleucine degradation: 19, 16
- Fatty acid biosynthesis: 17, 9
- Citrate cycle (TCA cycle): 17, 23
- Model specific: 16, 0
- Fatty Acid Biosynthesis: 16, 6
- Starch and sucrose metabolism: 15, 25
- Tryptophan metabolism: 15, 14
- Pyruvate metabolism: 14, 20
- Alanine, aspartate and glutamate metabolism: 14, 12
- One carbon pool by folate: 14, 10
- Pentose and glucuronate interconversions: 14, 17
- Glyoxylate and dicarboxylate metabolism: 14, 18
- Amino sugar and nucleotide sugar metabolism: 14, 20
- Folate biosynthesis: 13, 9
- Porphyrin and chlorophyll metabolism: 13, 14
- Pentose phosphate pathway: 13, 12
- Pantothenate and CoA biosynthesis: 12, 10
- Fructose and mannose metabolism: 12, 11
- Alkane metabolism: 12, 17
- Riboflavin metabolism: 11, 15
- Propanoate metabolism: 11, 10
- N-Glycan biosynthesis: 11, 20
- Glutathione metabolism: 11, 11
- Transport, ER membrane to cell envelope: 11, 0
- Histidine metabolism: 10, 8
- Oxidative phosphorylation: 10, 67
- Lysine biosynthesis: 9, 10
- Ubiquinone and other terpenoid-quinone biosynthesis: 9, 8
- Glycosylphosphatidylinositol (GPI)-anchor biosynthesis: 9, 9
- Thiamine metabolism: 9, 10
- Transport, mitochondrial membrane: 9, 0
- Vitamin B6 metabolism: 8, 6
- Transport, Golgi membrane: 8, 1
- Sulfur metabolism: 7, 8
- beta-Alanine metabolism: 7, 11
- Transport, vacuolar membrane: 7, 0
- Transport, ER membrane to vacuolar membrane: 7, 0
- Tyrosine metabolism: 7, 10
- Arachidonic acid metabolism: 6, 1
- Transport, ER to ER membrane: 6, 0
- Transport, mitochondrion to mitochondrial membrane: 6, 0
- Butanoate metabolism: 5, 3
- Galactose metabolism: 5, 4
- Synthesis and degradation of ketone bodies: 5, 3
- Phenylalanine metabolism: 5, 10
- Transport, Golgi: 5, 0
- Transport, ER membrane to Golgi membrane: 5, 0
- Amino acid metabolism: 5, 0
- Biotin metabolism: 4, 4
- Transport, golgi: 4, 3
- Nitrogen metabolism: 4, 1
- Transport, ER membrane to mitochondrial membrane: 4, 0
- Exchange and demand reactions: 4, 0
- Methane metabolism: 3, 14
- Thioredoxin: 3, 5
- Lysine degradation: 3, 3
- Transport,: 3, 0
- Dicarboxylic acid biosynthesis (C10DCA): 3, 7
- Dicarboxylic acid biosynthesis (C12DCA): 3, 8
- Dicarboxylic acid biosynthesis (C16DCA): 3, 7
- ATPase: 2, 14
- Fatty acid desaturation: 2, 1
- Transport, vacuolar: 2, 3
- Transport, Extracellular: 2, 4
- Other Amino Acid Metabolism: 2, 2
- Tyrosine Tryptophan and Phenylalanine Metabolism: 2, 1
- Transport, Peroxisomal: 2, 0
- Transport: 2, 0
- Maintenance: 1, 1
- Diphtamide biosynthesis: 1, 1
- C5-branched dibasic acid metabolism: 1, 2
- Cysteine and methionine metabolism, one carbon pool by folate: 1, 1
- Carbon metabolism: 1, 1
- Taurine and hypotaurine metabolism: 1, 1
- Polyprenyl biosynthesis: 1, 1
- Transport, ER membrane to nucleus: 1, 0
- Carbohydrate metabolism: 1, 0
- Transport, Endoplasmic reticulum: 1, 0
- Nitrogen Metabolism: 1, 2
- Pyruvate Metabolism: 1, 1
- D-Limonene synthase: 1, 0

Biomass reaction yeast 5 biomass pseudoreaction: 0.00180976 H2O + 8.179e-06 L-glutamate + 1.52593e-06 L-methionine + 1.55645e-06 AMP + 1.09562e-07 dAMP + 1.55645e-06 GMP + 1.52593e-06 CMP + 1.08952e-05 L-alanine + 8.179e-06 L-glutamine + 0.00180976 ATP + 2.04475e-06 UMP + 5.24921e-06 L-aspartate + 9.91857e-06 L-glycine + 7.14137e-07 trehalose + 4.15054e-06 L-arginine + 5.24921e-06 L-asparagine + 7.75174e-06 L-serine + 1.30925e-06 L-cysteine + 7.41604e-08 dCMP + 7.41604e-08 dGMP + 1.09562e-07 dTMP + 1.58392e-05 glycogen + 2.2889e-06 L-histidine + 5.24921e-06 L-isoleucine + 3.93691e-06 L-proline + 6.01218e-06 L-threonine + 8.54523e-07 L-tryptophan + 7.62967e-06 L-leucine + 7.29396e-06 L-lysine + 3.47913e-06 L-phenylalanine + 2.74668e-08 riboflavin + 6.10373e-07 sulphate + 2.94505e-06 L-tyrosine + 7.8433e-06 L-valine + 3.47913e-05 (1-3)-beta-D-glucan + 2.50558e-05 mannan + 3.05187e-05 lipid => 0.00179145 H+_p+1 + 0.00180976 phosphate + 0.00180976 ADP + 3.05187e-05 biomass

Biomass reaction yeast 6 biomass pseudoreaction: 1.1348 (1-6)-beta-D-glucan [endosome] + 59.276 H2O [cytoplasm] + 0.046 AMP [cytoplasm] + 0.0036 dAMP [cytoplasm] + 0.046 GMP [cytoplasm] + 0.0447 CMP [cytoplasm] + 59.276 ATP [cytoplasm] + 0.0599 UMP [cytoplasm] + 0.4588 Ala-tRNA(Ala) [cytoplasm] + 0.0234 trehalose [cytoplasm] + 0.1607 Arg-tRNA(Arg) [cytoplasm] + 0.1017 Asn-tRNA(Asn) [cytoplasm] + 0.2975 Asp-tRNA(Asp) [cytoplasm] + 0.0066 Cys-tRNA(Cys) [cytoplasm] + 0.0024 dCMP [cytoplasm] + 0.0024 dGMP [cytoplasm] + 0.0036 dTMP [cytoplasm] + 0.5185 glycogen [cytoplasm] + 0.1054 Gln-tRNA(Gln) [cytoplasm] + 0.3018 Glu-tRNA(Glu) [cytoplasm] + 0.2904 Gly-tRNA(Gly) [cytoplasm] + 0.0663 His-tRNA(His) [cytoplasm] + 0.1927 Ile-tRNA(Ile) [cytoplasm] + 0.2964 Leu-tRNA(Leu) [cytoplasm] + 0.2862 Lys-tRNA(Lys) [cytoplasm] + 0.0507 Met-tRNA(Met) [cytoplasm] + 0.1339 Phe-tRNA(Phe) [cytoplasm] + 0.1647 Pro-tRNA(Pro) [cytoplasm] + 0.00099 riboflavin [cytoplasm] + 0.1854 Ser-tRNA(Ser) [cytoplasm] + 0.02 sulphate [cytoplasm] + 0.1914 Thr-tRNA(Thr) [cytoplasm] + 0.0284 Trp-tRNA(Trp) [cytoplasm] + 0.102 Tyr-tRNA(Tyr) [cytoplasm] + 0.2646 Val-tRNA(Val) [cytoplasm] + 1.1348 (1-3)-beta-D-glucan [cytoplasm] + 0.8079 mannan [cytoplasm] + lipid [cytoplasm] => 59.305 H+_p+1 [cytoplasm] + 58.7 phosphate [cytoplasm] + 59.276 ADP [cytoplasm] + 0.4588 tRNA(Ala) [cytoplasm] + 0.1607 tRNA(Arg) [cytoplasm] + 0.1017 tRNA(Asn) [cytoplasm] + 0.2975 tRNA(Asp) [cytoplasm] + 0.0066 tRNA(Cys) [cytoplasm] + 0.1054 tRNA(Gln) [cytoplasm] + 0.3018 tRNA(Glu) [cytoplasm] + 0.2904 tRNA(Gly) [cytoplasm] + 0.0663 tRNA(His) [cytoplasm] + 0.1927 tRNA(Ile) [cytoplasm] + 0.2964 tRNA(Leu) [cytoplasm] + 0.2862 tRNA(Lys) [cytoplasm] + 0.0507 tRNA(Met) [cytoplasm] + 0.1339 tRNA(Phe) [cytoplasm] + 0.1647 tRNA(Pro) [cytoplasm] + 0.1854 tRNA(Ser) [cytoplasm] + 0.1914 tRNA(Thr) [cytoplasm] + 0.0284 tRNA(Trp) [cytoplasm] + 0.102 tRNA(Tyr) [cytoplasm] + 0.2646 tRNA(Val) [cytoplasm] + biomass [cytoplasm]